blankName (saracardoso/Metabolic_Models): C5-branched dibasic acid metabolism
Organism: Homo sapiens
8 reactions and 3 genes.

- (3S)-citramalyl-CoA => H2O + itaconyl-CoA in the mitochondria. MAR08664 (EC 4.2.1.56), no gene assigned. Closed in the default model.
- CoA + GTP + itaconate <=> GDP + itaconyl-CoA + Pi in the mitochondria. MAR08662 (EC 6.2.1.5), encoded by (SUCLG1 and SUCLG2) or (SUCLA2 and SUCLG1).
- ADP + itaconyl-CoA + Pi <=> ATP + CoA + itaconate in the mitochondria. MAR08663 (EC 6.2.1.5), encoded by (SUCLG1 and SUCLG2) or (SUCLA2 and SUCLG1).
- (3S)-citramalyl-CoA => H2O + mesaconyl-CoA in the mitochondria. MAR08665 (EC 4.2.1.56), no gene assigned. Closed in the default model.
- ADP + mesaconyl-CoA + Pi <=> ATP + CoA + mesaconate in the mitochondria. MAR08667 (EC 6.2.1.5), encoded by (SUCLG1 and SUCLG2) or (SUCLA2 and SUCLG1).
- CoA + GTP + mesaconate <=> GDP + mesaconyl-CoA + Pi in the mitochondria. MAR08668 (EC 6.2.1.5), encoded by (SUCLG1 and SUCLG2) or (SUCLA2 and SUCLG1).
- H2O + mesaconyl-CoA => acetyl-CoA + pyruvate in the mitochondria. MAR08669, no gene assigned. Closed in the default model.
- (3S)-citramalyl-CoA => acetyl-CoA + pyruvate in the mitochondria. MAR08666 (EC 4.1.3.25), no gene assigned. Closed in the default model.

Genes: SUCLG1, SUCLG2, SUCLA2